One subsystem of Lactobacillus fermentum strain LAC FRN-92 (Tjmoutinho/Lactobacillus), a genome-scale metabolic model of Limosilactobacillus fermentum: 10 reactions and 8 genes.
The model file names no subsystems; reactions are grouped by the subsystem or pathway that their identifiers have in BiGG, VMH, KEGG or MetaCyc, so a group may be only a fragment of its pathway.

1. L-Tyrosine:2-oxoglutarate aminotransferase, EC 2.6.1.1, 2.6.1.5, 2.6.1.57
   2-Oxoglutarate + L-Tyrosine <-> L-Glutamate + p-hydroxyphenylpyruvate  (cytosol)
   Genes: (1613_._136_._peg_._1525 or 1613_._136_._peg_._575 or 1613_._136_._peg_._65 or 1613_._136_._peg_._680) or 1613_._136_._peg_._575 or 1613_._136_._peg_._1003

2. (1R,6R)-6-hydroxy-2-succinylcyclohexa-2,4-diene-1-carboxylate hydrolyase (2-succinylbenzoate-forming), EC 4.2.1.113
   SHCHC -> H2O + Succinylbenzoate  (cytosol)
   Genes: 1613_._136_._peg_._1918

3. O-Succinylbenzoate:CoA ligase (AMP-forming), EC 6.2.1.26
   ATP + CoA + Succinylbenzoate -> PPi + AMP + H+ + Succinylbenzoyl-CoA  (cytosol)
   Genes: 1613_._136_._peg_._1403

4. 4-(2-carboxyphenyl)-4-oxobutanoyl-CoA dehydratase (cyclizing), EC 4.1.3.36
   H+ + Succinylbenzoyl-CoA -> H2O + 1,4-Dihydroxy-2-naphthoyl-CoA  (cytosol)
   Genes: 1613_._136_._peg_._1402

5. all-trans-octaprenyl-diphosphate:4-hydroxybenzoate 3-octaprenyltransferase, EC 2.5.1.-, 2.5.1.39
   4-Hydroxybenzoate + Farnesylfarnesylgeraniol -> PPi + H+ + 3-Octaprenyl-4-hydroxybenzoate  (cytosol)

6. 3-octaprenyl-4-hydroxybenzoate carboxy-lyase, EC 4.1.1.-
   H+ + 3-Octaprenyl-4-hydroxybenzoate -> CO2 + 2-Octaprenylphenol  (cytosol)

7. rxn03397_c, EC 2.1.1.201
   S-Adenosyl-L-methionine + 2-Octaprenyl-6-methoxy-1,4-benzoquinone -> S-Adenosyl-homocysteine + H+ + 2-Octaprenyl-3-methyl-6-methoxy-1,4-benzoquinone  (cytosol)

8. 2-Octaprenyl-3-methyl-6-methoxy-1,4-benzoquinone ,NADPH2:oxygen oxidoreductase, EC 1.14.13.-
   NADPH + O2 + H+ + 2-Octaprenyl-3-methyl-6-methoxy-1,4-benzoquinone -> H2O + NADP + 2-Octaprenyl-3-methyl-5-hydroxy-6-methoxy-1,4-benzoquinone  (cytosol)

9. 3-demethylubiquinone-9 3-o-methyltransferase, EC 2.1.1.64
   S-Adenosyl-L-methionine + 2-Octaprenyl-3-methyl-5-hydroxy-6-methoxy-1,4-benzoquinone -> S-Adenosyl-homocysteine + H+ + Ubiquinone-8  (cytosol)

10. S-adenosyl-L-methionine:3-(all-trans-octaprenyl)benzene-1,2-diol 2-O-methyltransferase, EC 2.1.1.222
   S-Adenosyl-L-methionine + 2-Octaprenyl-6-hydroxyphenol -> S-Adenosyl-homocysteine + H+ + 2-Octaprenyl-6-methoxyphenol  (cytosol)

Subsystem: Ubiquinone and other terpenoid-quinone biosynthesis